Nucleotides and nucleic acids in an organism or community that the file does not name
Subsystem of SRR9220660.asm1 (Gibbons-Lab/2021_microbiome_course_data), a genome-scale metabolic model of an organism or community that the file does not name. It holds 5 reactions and 5 genes.
The model file names no subsystems; reactions are grouped by the subsystem or pathway that their identifiers have in BiGG, VMH, KEGG or MetaCyc, so a group may be only a fragment of its pathway.

1. 3  nucleotidase  guanosine 3  phosphate (3NUCLE4), EC 3.1.3.6
   Guanosine 3 phosphate + H2O <-> Guanosine + Phosphate  (cytosol)
   Genes: k141_170_11

2. Deoxycytidine kinase (ADADir), EC 2.7.1.145, 2.7.1.213, 2.7.1.74
   ATP + Deoxycytidine -> ADP + DCMP + H+  (cytosol)
   Genes: k141_600_48

3. Phosphoribosylformylglycinamidine synthase (PRFGS_1), EC 6.3.5.3
   ATP + N2-Formyl-N1-(5-phospho-D-ribosyl)glycinamide + L-Glutamine + H2O -> ADP + 2-(Formamido)-N1-(5-phospho-D-ribosyl)acetamidine + L-Glutamate + 2 H+ + Phosphate  (cytosol)
   Genes: k141_10_110

4. Phosphoribosylaminoimidazole synthetase (PRAIS_1), EC 6.3.3.1
   ATP + 2-(Formamido)-N1-(5-phospho-D-ribosyl)acetamidine -> ADP + 5-amino-1-(5-phospho-D-ribosyl)imidazole + H+ + Phosphate  (cytosol)
   Genes: k141_700_9

5. Uricase (URIC), EC 1.7.3.3
   2 H2O + O2 + Urate -> Allantoin + CO2 + Hydrogen peroxide  (cytosol)
   Genes: k141_703_354

Genes: k141_170_11, k141_600_48, k141_700_9, k141_10_110, k141_703_354